model (ICB-DCM/Octomod): Reactions with no subsystem (part 1 of 8)
Organism: an organism or community that the file does not name
1024 reactions.

- pTEFb(b=None) + ATP(b=None) + CTD_pol2(S_1='u', S_2='u', S_3='u', S_4='u', S_5='u', S_6='u', S_7='u', S_8='u') => pTEFb(b=None) + CTD_pol2(S_1='p', S_2='u', S_3='u', S_4='u', S_5='u', S_6='u', S_7='u', S_8='u') in the default. phosphorylation 1 1, no gene assigned.
- pTEFb(b=None) + ATP(b=None) + CTD_pol2(S_1='u', S_2='u', S_3='u', S_4='u', S_5='u', S_6='u', S_7='u', S_8='u') => pTEFb(b=None) + CTD_pol2(S_1='u', S_2='u', S_3='u', S_4='u', S_5='u', S_6='u', S_7='u', S_8='p') in the default. phosphorylation 8 1, no gene assigned.
- pTEFb(b=None) + ATP(b=None) + CTD_pol2(S_1='u', S_2='u', S_3='u', S_4='u', S_5='u', S_6='u', S_7='u', S_8='u') => pTEFb(b=None) + CTD_pol2(S_1='u', S_2='p', S_3='u', S_4='u', S_5='u', S_6='u', S_7='u', S_8='u') in the default. phosphorylation 2 1, no gene assigned.
- pTEFb(b=None) + ATP(b=None) + CTD_pol2(S_1='u', S_2='u', S_3='u', S_4='u', S_5='u', S_6='u', S_7='u', S_8='u') => pTEFb(b=None) + CTD_pol2(S_1='u', S_2='u', S_3='p', S_4='u', S_5='u', S_6='u', S_7='u', S_8='u') in the default. phosphorylation 3 1, no gene assigned.
- pTEFb(b=None) + ATP(b=None) + CTD_pol2(S_1='u', S_2='u', S_3='u', S_4='u', S_5='u', S_6='u', S_7='u', S_8='u') => pTEFb(b=None) + CTD_pol2(S_1='u', S_2='u', S_3='u', S_4='p', S_5='u', S_6='u', S_7='u', S_8='u') in the default. phosphorylation 4 1, no gene assigned.
- pTEFb(b=None) + ATP(b=None) + CTD_pol2(S_1='u', S_2='u', S_3='u', S_4='u', S_5='u', S_6='u', S_7='u', S_8='u') => pTEFb(b=None) + CTD_pol2(S_1='u', S_2='u', S_3='u', S_4='u', S_5='p', S_6='u', S_7='u', S_8='u') in the default. phosphorylation 5 1, no gene assigned.
- pTEFb(b=None) + ATP(b=None) + CTD_pol2(S_1='u', S_2='u', S_3='u', S_4='u', S_5='u', S_6='u', S_7='u', S_8='u') => pTEFb(b=None) + CTD_pol2(S_1='u', S_2='u', S_3='u', S_4='u', S_5='u', S_6='p', S_7='u', S_8='u') in the default. phosphorylation 6 1, no gene assigned.
- pTEFb(b=None) + ATP(b=None) + CTD_pol2(S_1='u', S_2='u', S_3='u', S_4='u', S_5='u', S_6='u', S_7='u', S_8='u') => pTEFb(b=None) + CTD_pol2(S_1='u', S_2='u', S_3='u', S_4='u', S_5='u', S_6='u', S_7='p', S_8='u') in the default. phosphorylation 7 1, no gene assigned.
- pTEFb(b=None) + ATP(b=None) + CTD_pol2(S_1='u', S_2='u', S_3='u', S_4='u', S_5='u', S_6='u', S_7='u', S_8='p') => pTEFb(b=None) + CTD_pol2(S_1='p', S_2='u', S_3='u', S_4='u', S_5='u', S_6='u', S_7='u', S_8='p') in the default. phosphorylation 1 1, no gene assigned.
- pTEFb(b=None) + ATP(b=None) + CTD_pol2(S_1='u', S_2='u', S_3='p', S_4='u', S_5='u', S_6='u', S_7='u', S_8='u') => pTEFb(b=None) + CTD_pol2(S_1='p', S_2='u', S_3='p', S_4='u', S_5='u', S_6='u', S_7='u', S_8='u') in the default. phosphorylation 1 1, no gene assigned.
- pTEFb(b=None) + ATP(b=None) + CTD_pol2(S_1='u', S_2='u', S_3='u', S_4='p', S_5='u', S_6='u', S_7='u', S_8='u') => pTEFb(b=None) + CTD_pol2(S_1='p', S_2='u', S_3='u', S_4='p', S_5='u', S_6='u', S_7='u', S_8='u') in the default. phosphorylation 1 1, no gene assigned.
- pTEFb(b=None) + ATP(b=None) + CTD_pol2(S_1='u', S_2='u', S_3='u', S_4='u', S_5='p', S_6='u', S_7='u', S_8='u') => pTEFb(b=None) + CTD_pol2(S_1='p', S_2='u', S_3='u', S_4='u', S_5='p', S_6='u', S_7='u', S_8='u') in the default. phosphorylation 1 1, no gene assigned.
- pTEFb(b=None) + ATP(b=None) + CTD_pol2(S_1='u', S_2='u', S_3='u', S_4='u', S_5='u', S_6='p', S_7='u', S_8='u') => pTEFb(b=None) + CTD_pol2(S_1='p', S_2='u', S_3='u', S_4='u', S_5='u', S_6='p', S_7='u', S_8='u') in the default. phosphorylation 1 1, no gene assigned.
- pTEFb(b=None) + ATP(b=None) + CTD_pol2(S_1='u', S_2='u', S_3='u', S_4='u', S_5='u', S_6='u', S_7='p', S_8='u') => pTEFb(b=None) + CTD_pol2(S_1='p', S_2='u', S_3='u', S_4='u', S_5='u', S_6='u', S_7='p', S_8='u') in the default. phosphorylation 1 1, no gene assigned.
- pTEFb(b=None) + ATP(b=None) + CTD_pol2(S_1='u', S_2='p', S_3='u', S_4='u', S_5='u', S_6='u', S_7='u', S_8='u') => pTEFb(b=None) + CTD_pol2(S_1='p', S_2='p', S_3='u', S_4='u', S_5='u', S_6='u', S_7='u', S_8='u') in the default. phosphorylation 1 2, no gene assigned.
- pTEFb(b=None) + ATP(b=None) + CTD_pol2(S_1='p', S_2='u', S_3='u', S_4='u', S_5='u', S_6='u', S_7='u', S_8='u') => pTEFb(b=None) + CTD_pol2(S_1='p', S_2='u', S_3='u', S_4='u', S_5='u', S_6='u', S_7='u', S_8='p') in the default. phosphorylation 8 1, no gene assigned.
- pTEFb(b=None) + ATP(b=None) + CTD_pol2(S_1='u', S_2='p', S_3='u', S_4='u', S_5='u', S_6='u', S_7='u', S_8='u') => pTEFb(b=None) + CTD_pol2(S_1='u', S_2='p', S_3='u', S_4='u', S_5='u', S_6='u', S_7='u', S_8='p') in the default. phosphorylation 8 1, no gene assigned.
- pTEFb(b=None) + ATP(b=None) + CTD_pol2(S_1='u', S_2='u', S_3='p', S_4='u', S_5='u', S_6='u', S_7='u', S_8='u') => pTEFb(b=None) + CTD_pol2(S_1='u', S_2='u', S_3='p', S_4='u', S_5='u', S_6='u', S_7='u', S_8='p') in the default. phosphorylation 8 1, no gene assigned.
- pTEFb(b=None) + ATP(b=None) + CTD_pol2(S_1='u', S_2='u', S_3='u', S_4='p', S_5='u', S_6='u', S_7='u', S_8='u') => pTEFb(b=None) + CTD_pol2(S_1='u', S_2='u', S_3='u', S_4='p', S_5='u', S_6='u', S_7='u', S_8='p') in the default. phosphorylation 8 1, no gene assigned.
- pTEFb(b=None) + ATP(b=None) + CTD_pol2(S_1='u', S_2='u', S_3='u', S_4='u', S_5='p', S_6='u', S_7='u', S_8='u') => pTEFb(b=None) + CTD_pol2(S_1='u', S_2='u', S_3='u', S_4='u', S_5='p', S_6='u', S_7='u', S_8='p') in the default. phosphorylation 8 1, no gene assigned.
- pTEFb(b=None) + ATP(b=None) + CTD_pol2(S_1='u', S_2='u', S_3='u', S_4='u', S_5='u', S_6='p', S_7='u', S_8='u') => pTEFb(b=None) + CTD_pol2(S_1='u', S_2='u', S_3='u', S_4='u', S_5='u', S_6='p', S_7='u', S_8='p') in the default. phosphorylation 8 1, no gene assigned.
- pTEFb(b=None) + ATP(b=None) + CTD_pol2(S_1='u', S_2='u', S_3='u', S_4='u', S_5='u', S_6='u', S_7='p', S_8='u') => pTEFb(b=None) + CTD_pol2(S_1='u', S_2='u', S_3='u', S_4='u', S_5='u', S_6='u', S_7='p', S_8='p') in the default. phosphorylation 8 2, no gene assigned.
- pTEFb(b=None) + ATP(b=None) + CTD_pol2(S_1='u', S_2='u', S_3='u', S_4='u', S_5='u', S_6='u', S_7='u', S_8='p') => pTEFb(b=None) + CTD_pol2(S_1='u', S_2='p', S_3='u', S_4='u', S_5='u', S_6='u', S_7='u', S_8='p') in the default. phosphorylation 2 1, no gene assigned.
- pTEFb(b=None) + ATP(b=None) + CTD_pol2(S_1='u', S_2='u', S_3='u', S_4='p', S_5='u', S_6='u', S_7='u', S_8='u') => pTEFb(b=None) + CTD_pol2(S_1='u', S_2='p', S_3='u', S_4='p', S_5='u', S_6='u', S_7='u', S_8='u') in the default. phosphorylation 2 1, no gene assigned.
- pTEFb(b=None) + ATP(b=None) + CTD_pol2(S_1='u', S_2='u', S_3='u', S_4='u', S_5='p', S_6='u', S_7='u', S_8='u') => pTEFb(b=None) + CTD_pol2(S_1='u', S_2='p', S_3='u', S_4='u', S_5='p', S_6='u', S_7='u', S_8='u') in the default. phosphorylation 2 1, no gene assigned.
- pTEFb(b=None) + ATP(b=None) + CTD_pol2(S_1='u', S_2='u', S_3='u', S_4='u', S_5='u', S_6='p', S_7='u', S_8='u') => pTEFb(b=None) + CTD_pol2(S_1='u', S_2='p', S_3='u', S_4='u', S_5='u', S_6='p', S_7='u', S_8='u') in the default. phosphorylation 2 1, no gene assigned.
- pTEFb(b=None) + ATP(b=None) + CTD_pol2(S_1='u', S_2='u', S_3='u', S_4='u', S_5='u', S_6='u', S_7='p', S_8='u') => pTEFb(b=None) + CTD_pol2(S_1='u', S_2='p', S_3='u', S_4='u', S_5='u', S_6='u', S_7='p', S_8='u') in the default. phosphorylation 2 1, no gene assigned.
- pTEFb(b=None) + ATP(b=None) + CTD_pol2(S_1='p', S_2='u', S_3='u', S_4='u', S_5='u', S_6='u', S_7='u', S_8='u') => pTEFb(b=None) + CTD_pol2(S_1='p', S_2='p', S_3='u', S_4='u', S_5='u', S_6='u', S_7='u', S_8='u') in the default. phosphorylation 2 2, no gene assigned.
- pTEFb(b=None) + ATP(b=None) + CTD_pol2(S_1='u', S_2='u', S_3='p', S_4='u', S_5='u', S_6='u', S_7='u', S_8='u') => pTEFb(b=None) + CTD_pol2(S_1='u', S_2='p', S_3='p', S_4='u', S_5='u', S_6='u', S_7='u', S_8='u') in the default. phosphorylation 2 3, no gene assigned.
- pTEFb(b=None) + ATP(b=None) + CTD_pol2(S_1='p', S_2='u', S_3='u', S_4='u', S_5='u', S_6='u', S_7='u', S_8='u') => pTEFb(b=None) + CTD_pol2(S_1='p', S_2='u', S_3='p', S_4='u', S_5='u', S_6='u', S_7='u', S_8='u') in the default. phosphorylation 3 1, no gene assigned.
- pTEFb(b=None) + ATP(b=None) + CTD_pol2(S_1='u', S_2='u', S_3='u', S_4='u', S_5='u', S_6='u', S_7='u', S_8='p') => pTEFb(b=None) + CTD_pol2(S_1='u', S_2='u', S_3='p', S_4='u', S_5='u', S_6='u', S_7='u', S_8='p') in the default. phosphorylation 3 1, no gene assigned.
- pTEFb(b=None) + ATP(b=None) + CTD_pol2(S_1='u', S_2='u', S_3='u', S_4='u', S_5='p', S_6='u', S_7='u', S_8='u') => pTEFb(b=None) + CTD_pol2(S_1='u', S_2='u', S_3='p', S_4='u', S_5='p', S_6='u', S_7='u', S_8='u') in the default. phosphorylation 3 1, no gene assigned.
- pTEFb(b=None) + ATP(b=None) + CTD_pol2(S_1='u', S_2='u', S_3='u', S_4='u', S_5='u', S_6='p', S_7='u', S_8='u') => pTEFb(b=None) + CTD_pol2(S_1='u', S_2='u', S_3='p', S_4='u', S_5='u', S_6='p', S_7='u', S_8='u') in the default. phosphorylation 3 1, no gene assigned.
- pTEFb(b=None) + ATP(b=None) + CTD_pol2(S_1='u', S_2='u', S_3='u', S_4='u', S_5='u', S_6='u', S_7='p', S_8='u') => pTEFb(b=None) + CTD_pol2(S_1='u', S_2='u', S_3='p', S_4='u', S_5='u', S_6='u', S_7='p', S_8='u') in the default. phosphorylation 3 1, no gene assigned.
- pTEFb(b=None) + ATP(b=None) + CTD_pol2(S_1='u', S_2='p', S_3='u', S_4='u', S_5='u', S_6='u', S_7='u', S_8='u') => pTEFb(b=None) + CTD_pol2(S_1='u', S_2='p', S_3='p', S_4='u', S_5='u', S_6='u', S_7='u', S_8='u') in the default. phosphorylation 3 2, no gene assigned.
- pTEFb(b=None) + ATP(b=None) + CTD_pol2(S_1='u', S_2='u', S_3='u', S_4='p', S_5='u', S_6='u', S_7='u', S_8='u') => pTEFb(b=None) + CTD_pol2(S_1='u', S_2='u', S_3='p', S_4='p', S_5='u', S_6='u', S_7='u', S_8='u') in the default. phosphorylation 3 3, no gene assigned.
- pTEFb(b=None) + ATP(b=None) + CTD_pol2(S_1='p', S_2='u', S_3='u', S_4='u', S_5='u', S_6='u', S_7='u', S_8='u') => pTEFb(b=None) + CTD_pol2(S_1='p', S_2='u', S_3='u', S_4='p', S_5='u', S_6='u', S_7='u', S_8='u') in the default. phosphorylation 4 1, no gene assigned.
- pTEFb(b=None) + ATP(b=None) + CTD_pol2(S_1='u', S_2='u', S_3='u', S_4='u', S_5='u', S_6='u', S_7='u', S_8='p') => pTEFb(b=None) + CTD_pol2(S_1='u', S_2='u', S_3='u', S_4='p', S_5='u', S_6='u', S_7='u', S_8='p') in the default. phosphorylation 4 1, no gene assigned.
- pTEFb(b=None) + ATP(b=None) + CTD_pol2(S_1='u', S_2='p', S_3='u', S_4='u', S_5='u', S_6='u', S_7='u', S_8='u') => pTEFb(b=None) + CTD_pol2(S_1='u', S_2='p', S_3='u', S_4='p', S_5='u', S_6='u', S_7='u', S_8='u') in the default. phosphorylation 4 1, no gene assigned.
- pTEFb(b=None) + ATP(b=None) + CTD_pol2(S_1='u', S_2='u', S_3='u', S_4='u', S_5='u', S_6='p', S_7='u', S_8='u') => pTEFb(b=None) + CTD_pol2(S_1='u', S_2='u', S_3='u', S_4='p', S_5='u', S_6='p', S_7='u', S_8='u') in the default. phosphorylation 4 1, no gene assigned.
- pTEFb(b=None) + ATP(b=None) + CTD_pol2(S_1='u', S_2='u', S_3='u', S_4='u', S_5='u', S_6='u', S_7='p', S_8='u') => pTEFb(b=None) + CTD_pol2(S_1='u', S_2='u', S_3='u', S_4='p', S_5='u', S_6='u', S_7='p', S_8='u') in the default. phosphorylation 4 1, no gene assigned.
- pTEFb(b=None) + ATP(b=None) + CTD_pol2(S_1='u', S_2='u', S_3='p', S_4='u', S_5='u', S_6='u', S_7='u', S_8='u') => pTEFb(b=None) + CTD_pol2(S_1='u', S_2='u', S_3='p', S_4='p', S_5='u', S_6='u', S_7='u', S_8='u') in the default. phosphorylation 4 2, no gene assigned.
- pTEFb(b=None) + ATP(b=None) + CTD_pol2(S_1='u', S_2='u', S_3='u', S_4='u', S_5='p', S_6='u', S_7='u', S_8='u') => pTEFb(b=None) + CTD_pol2(S_1='u', S_2='u', S_3='u', S_4='p', S_5='p', S_6='u', S_7='u', S_8='u') in the default. phosphorylation 4 3, no gene assigned.
- pTEFb(b=None) + ATP(b=None) + CTD_pol2(S_1='p', S_2='u', S_3='u', S_4='u', S_5='u', S_6='u', S_7='u', S_8='u') => pTEFb(b=None) + CTD_pol2(S_1='p', S_2='u', S_3='u', S_4='u', S_5='p', S_6='u', S_7='u', S_8='u') in the default. phosphorylation 5 1, no gene assigned.
- pTEFb(b=None) + ATP(b=None) + CTD_pol2(S_1='u', S_2='u', S_3='u', S_4='u', S_5='u', S_6='u', S_7='u', S_8='p') => pTEFb(b=None) + CTD_pol2(S_1='u', S_2='u', S_3='u', S_4='u', S_5='p', S_6='u', S_7='u', S_8='p') in the default. phosphorylation 5 1, no gene assigned.
- pTEFb(b=None) + ATP(b=None) + CTD_pol2(S_1='u', S_2='p', S_3='u', S_4='u', S_5='u', S_6='u', S_7='u', S_8='u') => pTEFb(b=None) + CTD_pol2(S_1='u', S_2='p', S_3='u', S_4='u', S_5='p', S_6='u', S_7='u', S_8='u') in the default. phosphorylation 5 1, no gene assigned.
- pTEFb(b=None) + ATP(b=None) + CTD_pol2(S_1='u', S_2='u', S_3='p', S_4='u', S_5='u', S_6='u', S_7='u', S_8='u') => pTEFb(b=None) + CTD_pol2(S_1='u', S_2='u', S_3='p', S_4='u', S_5='p', S_6='u', S_7='u', S_8='u') in the default. phosphorylation 5 1, no gene assigned.
- pTEFb(b=None) + ATP(b=None) + CTD_pol2(S_1='u', S_2='u', S_3='u', S_4='u', S_5='u', S_6='u', S_7='p', S_8='u') => pTEFb(b=None) + CTD_pol2(S_1='u', S_2='u', S_3='u', S_4='u', S_5='p', S_6='u', S_7='p', S_8='u') in the default. phosphorylation 5 1, no gene assigned.
- pTEFb(b=None) + ATP(b=None) + CTD_pol2(S_1='u', S_2='u', S_3='u', S_4='p', S_5='u', S_6='u', S_7='u', S_8='u') => pTEFb(b=None) + CTD_pol2(S_1='u', S_2='u', S_3='u', S_4='p', S_5='p', S_6='u', S_7='u', S_8='u') in the default. phosphorylation 5 2, no gene assigned.
- pTEFb(b=None) + ATP(b=None) + CTD_pol2(S_1='u', S_2='u', S_3='u', S_4='u', S_5='u', S_6='p', S_7='u', S_8='u') => pTEFb(b=None) + CTD_pol2(S_1='u', S_2='u', S_3='u', S_4='u', S_5='p', S_6='p', S_7='u', S_8='u') in the default. phosphorylation 5 3, no gene assigned.
- pTEFb(b=None) + ATP(b=None) + CTD_pol2(S_1='p', S_2='u', S_3='u', S_4='u', S_5='u', S_6='u', S_7='u', S_8='u') => pTEFb(b=None) + CTD_pol2(S_1='p', S_2='u', S_3='u', S_4='u', S_5='u', S_6='p', S_7='u', S_8='u') in the default. phosphorylation 6 1, no gene assigned.
- pTEFb(b=None) + ATP(b=None) + CTD_pol2(S_1='u', S_2='u', S_3='u', S_4='u', S_5='u', S_6='u', S_7='u', S_8='p') => pTEFb(b=None) + CTD_pol2(S_1='u', S_2='u', S_3='u', S_4='u', S_5='u', S_6='p', S_7='u', S_8='p') in the default. phosphorylation 6 1, no gene assigned.
- pTEFb(b=None) + ATP(b=None) + CTD_pol2(S_1='u', S_2='p', S_3='u', S_4='u', S_5='u', S_6='u', S_7='u', S_8='u') => pTEFb(b=None) + CTD_pol2(S_1='u', S_2='p', S_3='u', S_4='u', S_5='u', S_6='p', S_7='u', S_8='u') in the default. phosphorylation 6 1, no gene assigned.
- pTEFb(b=None) + ATP(b=None) + CTD_pol2(S_1='u', S_2='u', S_3='p', S_4='u', S_5='u', S_6='u', S_7='u', S_8='u') => pTEFb(b=None) + CTD_pol2(S_1='u', S_2='u', S_3='p', S_4='u', S_5='u', S_6='p', S_7='u', S_8='u') in the default. phosphorylation 6 1, no gene assigned.
- pTEFb(b=None) + ATP(b=None) + CTD_pol2(S_1='u', S_2='u', S_3='u', S_4='p', S_5='u', S_6='u', S_7='u', S_8='u') => pTEFb(b=None) + CTD_pol2(S_1='u', S_2='u', S_3='u', S_4='p', S_5='u', S_6='p', S_7='u', S_8='u') in the default. phosphorylation 6 1, no gene assigned.
- pTEFb(b=None) + ATP(b=None) + CTD_pol2(S_1='u', S_2='u', S_3='u', S_4='u', S_5='p', S_6='u', S_7='u', S_8='u') => pTEFb(b=None) + CTD_pol2(S_1='u', S_2='u', S_3='u', S_4='u', S_5='p', S_6='p', S_7='u', S_8='u') in the default. phosphorylation 6 2, no gene assigned.
- pTEFb(b=None) + ATP(b=None) + CTD_pol2(S_1='u', S_2='u', S_3='u', S_4='u', S_5='u', S_6='u', S_7='p', S_8='u') => pTEFb(b=None) + CTD_pol2(S_1='u', S_2='u', S_3='u', S_4='u', S_5='u', S_6='p', S_7='p', S_8='u') in the default. phosphorylation 6 3, no gene assigned.
- pTEFb(b=None) + ATP(b=None) + CTD_pol2(S_1='p', S_2='u', S_3='u', S_4='u', S_5='u', S_6='u', S_7='u', S_8='u') => pTEFb(b=None) + CTD_pol2(S_1='p', S_2='u', S_3='u', S_4='u', S_5='u', S_6='u', S_7='p', S_8='u') in the default. phosphorylation 7 1, no gene assigned.
- pTEFb(b=None) + ATP(b=None) + CTD_pol2(S_1='u', S_2='p', S_3='u', S_4='u', S_5='u', S_6='u', S_7='u', S_8='u') => pTEFb(b=None) + CTD_pol2(S_1='u', S_2='p', S_3='u', S_4='u', S_5='u', S_6='u', S_7='p', S_8='u') in the default. phosphorylation 7 1, no gene assigned.
- pTEFb(b=None) + ATP(b=None) + CTD_pol2(S_1='u', S_2='u', S_3='p', S_4='u', S_5='u', S_6='u', S_7='u', S_8='u') => pTEFb(b=None) + CTD_pol2(S_1='u', S_2='u', S_3='p', S_4='u', S_5='u', S_6='u', S_7='p', S_8='u') in the default. phosphorylation 7 1, no gene assigned.
- pTEFb(b=None) + ATP(b=None) + CTD_pol2(S_1='u', S_2='u', S_3='u', S_4='p', S_5='u', S_6='u', S_7='u', S_8='u') => pTEFb(b=None) + CTD_pol2(S_1='u', S_2='u', S_3='u', S_4='p', S_5='u', S_6='u', S_7='p', S_8='u') in the default. phosphorylation 7 1, no gene assigned.
- pTEFb(b=None) + ATP(b=None) + CTD_pol2(S_1='u', S_2='u', S_3='u', S_4='u', S_5='p', S_6='u', S_7='u', S_8='u') => pTEFb(b=None) + CTD_pol2(S_1='u', S_2='u', S_3='u', S_4='u', S_5='p', S_6='u', S_7='p', S_8='u') in the default. phosphorylation 7 1, no gene assigned.
- pTEFb(b=None) + ATP(b=None) + CTD_pol2(S_1='u', S_2='u', S_3='u', S_4='u', S_5='u', S_6='p', S_7='u', S_8='u') => pTEFb(b=None) + CTD_pol2(S_1='u', S_2='u', S_3='u', S_4='u', S_5='u', S_6='p', S_7='p', S_8='u') in the default. phosphorylation 7 2, no gene assigned.
- pTEFb(b=None) + ATP(b=None) + CTD_pol2(S_1='u', S_2='u', S_3='u', S_4='u', S_5='u', S_6='u', S_7='u', S_8='p') => pTEFb(b=None) + CTD_pol2(S_1='u', S_2='u', S_3='u', S_4='u', S_5='u', S_6='u', S_7='p', S_8='p') in the default. phosphorylation 7 3, no gene assigned.
- pTEFb(b=None) + ATP(b=None) + CTD_pol2(S_1='u', S_2='u', S_3='p', S_4='u', S_5='u', S_6='u', S_7='u', S_8='p') => pTEFb(b=None) + CTD_pol2(S_1='p', S_2='u', S_3='p', S_4='u', S_5='u', S_6='u', S_7='u', S_8='p') in the default. phosphorylation 1 1, no gene assigned.
- pTEFb(b=None) + ATP(b=None) + CTD_pol2(S_1='u', S_2='u', S_3='u', S_4='p', S_5='u', S_6='u', S_7='u', S_8='p') => pTEFb(b=None) + CTD_pol2(S_1='p', S_2='u', S_3='u', S_4='p', S_5='u', S_6='u', S_7='u', S_8='p') in the default. phosphorylation 1 1, no gene assigned.
- pTEFb(b=None) + ATP(b=None) + CTD_pol2(S_1='u', S_2='u', S_3='u', S_4='u', S_5='p', S_6='u', S_7='u', S_8='p') => pTEFb(b=None) + CTD_pol2(S_1='p', S_2='u', S_3='u', S_4='u', S_5='p', S_6='u', S_7='u', S_8='p') in the default. phosphorylation 1 1, no gene assigned.
- pTEFb(b=None) + ATP(b=None) + CTD_pol2(S_1='u', S_2='u', S_3='u', S_4='u', S_5='u', S_6='p', S_7='u', S_8='p') => pTEFb(b=None) + CTD_pol2(S_1='p', S_2='u', S_3='u', S_4='u', S_5='u', S_6='p', S_7='u', S_8='p') in the default. phosphorylation 1 1, no gene assigned.
- pTEFb(b=None) + ATP(b=None) + CTD_pol2(S_1='u', S_2='u', S_3='u', S_4='u', S_5='u', S_6='u', S_7='p', S_8='p') => pTEFb(b=None) + CTD_pol2(S_1='p', S_2='u', S_3='u', S_4='u', S_5='u', S_6='u', S_7='p', S_8='p') in the default. phosphorylation 1 1, no gene assigned.
- pTEFb(b=None) + ATP(b=None) + CTD_pol2(S_1='u', S_2='u', S_3='p', S_4='u', S_5='p', S_6='u', S_7='u', S_8='u') => pTEFb(b=None) + CTD_pol2(S_1='p', S_2='u', S_3='p', S_4='u', S_5='p', S_6='u', S_7='u', S_8='u') in the default. phosphorylation 1 1, no gene assigned.
- pTEFb(b=None) + ATP(b=None) + CTD_pol2(S_1='u', S_2='u', S_3='p', S_4='u', S_5='u', S_6='p', S_7='u', S_8='u') => pTEFb(b=None) + CTD_pol2(S_1='p', S_2='u', S_3='p', S_4='u', S_5='u', S_6='p', S_7='u', S_8='u') in the default. phosphorylation 1 1, no gene assigned.
- pTEFb(b=None) + ATP(b=None) + CTD_pol2(S_1='u', S_2='u', S_3='p', S_4='u', S_5='u', S_6='u', S_7='p', S_8='u') => pTEFb(b=None) + CTD_pol2(S_1='p', S_2='u', S_3='p', S_4='u', S_5='u', S_6='u', S_7='p', S_8='u') in the default. phosphorylation 1 1, no gene assigned.
- pTEFb(b=None) + ATP(b=None) + CTD_pol2(S_1='u', S_2='u', S_3='p', S_4='p', S_5='u', S_6='u', S_7='u', S_8='u') => pTEFb(b=None) + CTD_pol2(S_1='p', S_2='u', S_3='p', S_4='p', S_5='u', S_6='u', S_7='u', S_8='u') in the default. phosphorylation 1 1, no gene assigned.
- pTEFb(b=None) + ATP(b=None) + CTD_pol2(S_1='u', S_2='u', S_3='u', S_4='p', S_5='u', S_6='p', S_7='u', S_8='u') => pTEFb(b=None) + CTD_pol2(S_1='p', S_2='u', S_3='u', S_4='p', S_5='u', S_6='p', S_7='u', S_8='u') in the default. phosphorylation 1 1, no gene assigned.
- pTEFb(b=None) + ATP(b=None) + CTD_pol2(S_1='u', S_2='u', S_3='u', S_4='p', S_5='u', S_6='u', S_7='p', S_8='u') => pTEFb(b=None) + CTD_pol2(S_1='p', S_2='u', S_3='u', S_4='p', S_5='u', S_6='u', S_7='p', S_8='u') in the default. phosphorylation 1 1, no gene assigned.
- pTEFb(b=None) + ATP(b=None) + CTD_pol2(S_1='u', S_2='u', S_3='u', S_4='p', S_5='p', S_6='u', S_7='u', S_8='u') => pTEFb(b=None) + CTD_pol2(S_1='p', S_2='u', S_3='u', S_4='p', S_5='p', S_6='u', S_7='u', S_8='u') in the default. phosphorylation 1 1, no gene assigned.
- pTEFb(b=None) + ATP(b=None) + CTD_pol2(S_1='u', S_2='u', S_3='u', S_4='u', S_5='p', S_6='u', S_7='p', S_8='u') => pTEFb(b=None) + CTD_pol2(S_1='p', S_2='u', S_3='u', S_4='u', S_5='p', S_6='u', S_7='p', S_8='u') in the default. phosphorylation 1 1, no gene assigned.
- pTEFb(b=None) + ATP(b=None) + CTD_pol2(S_1='u', S_2='u', S_3='u', S_4='u', S_5='p', S_6='p', S_7='u', S_8='u') => pTEFb(b=None) + CTD_pol2(S_1='p', S_2='u', S_3='u', S_4='u', S_5='p', S_6='p', S_7='u', S_8='u') in the default. phosphorylation 1 1, no gene assigned.
- pTEFb(b=None) + ATP(b=None) + CTD_pol2(S_1='u', S_2='u', S_3='u', S_4='u', S_5='u', S_6='p', S_7='p', S_8='u') => pTEFb(b=None) + CTD_pol2(S_1='p', S_2='u', S_3='u', S_4='u', S_5='u', S_6='p', S_7='p', S_8='u') in the default. phosphorylation 1 1, no gene assigned.
- pTEFb(b=None) + ATP(b=None) + CTD_pol2(S_1='u', S_2='p', S_3='u', S_4='u', S_5='u', S_6='u', S_7='u', S_8='p') => pTEFb(b=None) + CTD_pol2(S_1='p', S_2='p', S_3='u', S_4='u', S_5='u', S_6='u', S_7='u', S_8='p') in the default. phosphorylation 1 2, no gene assigned.
- pTEFb(b=None) + ATP(b=None) + CTD_pol2(S_1='u', S_2='p', S_3='u', S_4='p', S_5='u', S_6='u', S_7='u', S_8='u') => pTEFb(b=None) + CTD_pol2(S_1='p', S_2='p', S_3='u', S_4='p', S_5='u', S_6='u', S_7='u', S_8='u') in the default. phosphorylation 1 2, no gene assigned.
- pTEFb(b=None) + ATP(b=None) + CTD_pol2(S_1='u', S_2='p', S_3='u', S_4='u', S_5='p', S_6='u', S_7='u', S_8='u') => pTEFb(b=None) + CTD_pol2(S_1='p', S_2='p', S_3='u', S_4='u', S_5='p', S_6='u', S_7='u', S_8='u') in the default. phosphorylation 1 2, no gene assigned.
- pTEFb(b=None) + ATP(b=None) + CTD_pol2(S_1='u', S_2='p', S_3='u', S_4='u', S_5='u', S_6='p', S_7='u', S_8='u') => pTEFb(b=None) + CTD_pol2(S_1='p', S_2='p', S_3='u', S_4='u', S_5='u', S_6='p', S_7='u', S_8='u') in the default. phosphorylation 1 2, no gene assigned.
- pTEFb(b=None) + ATP(b=None) + CTD_pol2(S_1='u', S_2='p', S_3='u', S_4='u', S_5='u', S_6='u', S_7='p', S_8='u') => pTEFb(b=None) + CTD_pol2(S_1='p', S_2='p', S_3='u', S_4='u', S_5='u', S_6='u', S_7='p', S_8='u') in the default. phosphorylation 1 2, no gene assigned.
- pTEFb(b=None) + ATP(b=None) + CTD_pol2(S_1='u', S_2='p', S_3='p', S_4='u', S_5='u', S_6='u', S_7='u', S_8='u') => pTEFb(b=None) + CTD_pol2(S_1='p', S_2='p', S_3='p', S_4='u', S_5='u', S_6='u', S_7='u', S_8='u') in the default. phosphorylation 1 2, no gene assigned.
- pTEFb(b=None) + ATP(b=None) + CTD_pol2(S_1='p', S_2='u', S_3='p', S_4='u', S_5='u', S_6='u', S_7='u', S_8='u') => pTEFb(b=None) + CTD_pol2(S_1='p', S_2='u', S_3='p', S_4='u', S_5='u', S_6='u', S_7='u', S_8='p') in the default. phosphorylation 8 1, no gene assigned.
- pTEFb(b=None) + ATP(b=None) + CTD_pol2(S_1='p', S_2='u', S_3='u', S_4='p', S_5='u', S_6='u', S_7='u', S_8='u') => pTEFb(b=None) + CTD_pol2(S_1='p', S_2='u', S_3='u', S_4='p', S_5='u', S_6='u', S_7='u', S_8='p') in the default. phosphorylation 8 1, no gene assigned.
- pTEFb(b=None) + ATP(b=None) + CTD_pol2(S_1='p', S_2='u', S_3='u', S_4='u', S_5='p', S_6='u', S_7='u', S_8='u') => pTEFb(b=None) + CTD_pol2(S_1='p', S_2='u', S_3='u', S_4='u', S_5='p', S_6='u', S_7='u', S_8='p') in the default. phosphorylation 8 1, no gene assigned.
- pTEFb(b=None) + ATP(b=None) + CTD_pol2(S_1='p', S_2='u', S_3='u', S_4='u', S_5='u', S_6='p', S_7='u', S_8='u') => pTEFb(b=None) + CTD_pol2(S_1='p', S_2='u', S_3='u', S_4='u', S_5='u', S_6='p', S_7='u', S_8='p') in the default. phosphorylation 8 1, no gene assigned.
- pTEFb(b=None) + ATP(b=None) + CTD_pol2(S_1='p', S_2='p', S_3='u', S_4='u', S_5='u', S_6='u', S_7='u', S_8='u') => pTEFb(b=None) + CTD_pol2(S_1='p', S_2='p', S_3='u', S_4='u', S_5='u', S_6='u', S_7='u', S_8='p') in the default. phosphorylation 8 1, no gene assigned.
- pTEFb(b=None) + ATP(b=None) + CTD_pol2(S_1='u', S_2='p', S_3='u', S_4='p', S_5='u', S_6='u', S_7='u', S_8='u') => pTEFb(b=None) + CTD_pol2(S_1='u', S_2='p', S_3='u', S_4='p', S_5='u', S_6='u', S_7='u', S_8='p') in the default. phosphorylation 8 1, no gene assigned.
- pTEFb(b=None) + ATP(b=None) + CTD_pol2(S_1='u', S_2='p', S_3='u', S_4='u', S_5='p', S_6='u', S_7='u', S_8='u') => pTEFb(b=None) + CTD_pol2(S_1='u', S_2='p', S_3='u', S_4='u', S_5='p', S_6='u', S_7='u', S_8='p') in the default. phosphorylation 8 1, no gene assigned.
- pTEFb(b=None) + ATP(b=None) + CTD_pol2(S_1='u', S_2='p', S_3='u', S_4='u', S_5='u', S_6='p', S_7='u', S_8='u') => pTEFb(b=None) + CTD_pol2(S_1='u', S_2='p', S_3='u', S_4='u', S_5='u', S_6='p', S_7='u', S_8='p') in the default. phosphorylation 8 1, no gene assigned.
- pTEFb(b=None) + ATP(b=None) + CTD_pol2(S_1='u', S_2='p', S_3='p', S_4='u', S_5='u', S_6='u', S_7='u', S_8='u') => pTEFb(b=None) + CTD_pol2(S_1='u', S_2='p', S_3='p', S_4='u', S_5='u', S_6='u', S_7='u', S_8='p') in the default. phosphorylation 8 1, no gene assigned.
- pTEFb(b=None) + ATP(b=None) + CTD_pol2(S_1='u', S_2='u', S_3='p', S_4='u', S_5='p', S_6='u', S_7='u', S_8='u') => pTEFb(b=None) + CTD_pol2(S_1='u', S_2='u', S_3='p', S_4='u', S_5='p', S_6='u', S_7='u', S_8='p') in the default. phosphorylation 8 1, no gene assigned.
- pTEFb(b=None) + ATP(b=None) + CTD_pol2(S_1='u', S_2='u', S_3='p', S_4='u', S_5='u', S_6='p', S_7='u', S_8='u') => pTEFb(b=None) + CTD_pol2(S_1='u', S_2='u', S_3='p', S_4='u', S_5='u', S_6='p', S_7='u', S_8='p') in the default. phosphorylation 8 1, no gene assigned.
- pTEFb(b=None) + ATP(b=None) + CTD_pol2(S_1='u', S_2='u', S_3='p', S_4='p', S_5='u', S_6='u', S_7='u', S_8='u') => pTEFb(b=None) + CTD_pol2(S_1='u', S_2='u', S_3='p', S_4='p', S_5='u', S_6='u', S_7='u', S_8='p') in the default. phosphorylation 8 1, no gene assigned.
- pTEFb(b=None) + ATP(b=None) + CTD_pol2(S_1='u', S_2='u', S_3='u', S_4='p', S_5='u', S_6='p', S_7='u', S_8='u') => pTEFb(b=None) + CTD_pol2(S_1='u', S_2='u', S_3='u', S_4='p', S_5='u', S_6='p', S_7='u', S_8='p') in the default. phosphorylation 8 1, no gene assigned.
- pTEFb(b=None) + ATP(b=None) + CTD_pol2(S_1='u', S_2='u', S_3='u', S_4='p', S_5='p', S_6='u', S_7='u', S_8='u') => pTEFb(b=None) + CTD_pol2(S_1='u', S_2='u', S_3='u', S_4='p', S_5='p', S_6='u', S_7='u', S_8='p') in the default. phosphorylation 8 1, no gene assigned.
- pTEFb(b=None) + ATP(b=None) + CTD_pol2(S_1='u', S_2='u', S_3='u', S_4='u', S_5='p', S_6='p', S_7='u', S_8='u') => pTEFb(b=None) + CTD_pol2(S_1='u', S_2='u', S_3='u', S_4='u', S_5='p', S_6='p', S_7='u', S_8='p') in the default. phosphorylation 8 1, no gene assigned.
- pTEFb(b=None) + ATP(b=None) + CTD_pol2(S_1='p', S_2='u', S_3='u', S_4='u', S_5='u', S_6='u', S_7='p', S_8='u') => pTEFb(b=None) + CTD_pol2(S_1='p', S_2='u', S_3='u', S_4='u', S_5='u', S_6='u', S_7='p', S_8='p') in the default. phosphorylation 8 2, no gene assigned.
- pTEFb(b=None) + ATP(b=None) + CTD_pol2(S_1='u', S_2='p', S_3='u', S_4='u', S_5='u', S_6='u', S_7='p', S_8='u') => pTEFb(b=None) + CTD_pol2(S_1='u', S_2='p', S_3='u', S_4='u', S_5='u', S_6='u', S_7='p', S_8='p') in the default. phosphorylation 8 2, no gene assigned.
- pTEFb(b=None) + ATP(b=None) + CTD_pol2(S_1='u', S_2='u', S_3='p', S_4='u', S_5='u', S_6='u', S_7='p', S_8='u') => pTEFb(b=None) + CTD_pol2(S_1='u', S_2='u', S_3='p', S_4='u', S_5='u', S_6='u', S_7='p', S_8='p') in the default. phosphorylation 8 2, no gene assigned.
- pTEFb(b=None) + ATP(b=None) + CTD_pol2(S_1='u', S_2='u', S_3='u', S_4='p', S_5='u', S_6='u', S_7='p', S_8='u') => pTEFb(b=None) + CTD_pol2(S_1='u', S_2='u', S_3='u', S_4='p', S_5='u', S_6='u', S_7='p', S_8='p') in the default. phosphorylation 8 2, no gene assigned.
- pTEFb(b=None) + ATP(b=None) + CTD_pol2(S_1='u', S_2='u', S_3='u', S_4='u', S_5='p', S_6='u', S_7='p', S_8='u') => pTEFb(b=None) + CTD_pol2(S_1='u', S_2='u', S_3='u', S_4='u', S_5='p', S_6='u', S_7='p', S_8='p') in the default. phosphorylation 8 2, no gene assigned.
- pTEFb(b=None) + ATP(b=None) + CTD_pol2(S_1='u', S_2='u', S_3='u', S_4='u', S_5='u', S_6='p', S_7='p', S_8='u') => pTEFb(b=None) + CTD_pol2(S_1='u', S_2='u', S_3='u', S_4='u', S_5='u', S_6='p', S_7='p', S_8='p') in the default. phosphorylation 8 2, no gene assigned.
- pTEFb(b=None) + ATP(b=None) + CTD_pol2(S_1='u', S_2='u', S_3='u', S_4='p', S_5='u', S_6='u', S_7='u', S_8='p') => pTEFb(b=None) + CTD_pol2(S_1='u', S_2='p', S_3='u', S_4='p', S_5='u', S_6='u', S_7='u', S_8='p') in the default. phosphorylation 2 1, no gene assigned.
- pTEFb(b=None) + ATP(b=None) + CTD_pol2(S_1='u', S_2='u', S_3='u', S_4='u', S_5='p', S_6='u', S_7='u', S_8='p') => pTEFb(b=None) + CTD_pol2(S_1='u', S_2='p', S_3='u', S_4='u', S_5='p', S_6='u', S_7='u', S_8='p') in the default. phosphorylation 2 1, no gene assigned.
- pTEFb(b=None) + ATP(b=None) + CTD_pol2(S_1='u', S_2='u', S_3='u', S_4='u', S_5='u', S_6='p', S_7='u', S_8='p') => pTEFb(b=None) + CTD_pol2(S_1='u', S_2='p', S_3='u', S_4='u', S_5='u', S_6='p', S_7='u', S_8='p') in the default. phosphorylation 2 1, no gene assigned.
- pTEFb(b=None) + ATP(b=None) + CTD_pol2(S_1='u', S_2='u', S_3='u', S_4='u', S_5='u', S_6='u', S_7='p', S_8='p') => pTEFb(b=None) + CTD_pol2(S_1='u', S_2='p', S_3='u', S_4='u', S_5='u', S_6='u', S_7='p', S_8='p') in the default. phosphorylation 2 1, no gene assigned.
- pTEFb(b=None) + ATP(b=None) + CTD_pol2(S_1='u', S_2='u', S_3='u', S_4='p', S_5='u', S_6='p', S_7='u', S_8='u') => pTEFb(b=None) + CTD_pol2(S_1='u', S_2='p', S_3='u', S_4='p', S_5='u', S_6='p', S_7='u', S_8='u') in the default. phosphorylation 2 1, no gene assigned.
- pTEFb(b=None) + ATP(b=None) + CTD_pol2(S_1='u', S_2='u', S_3='u', S_4='p', S_5='u', S_6='u', S_7='p', S_8='u') => pTEFb(b=None) + CTD_pol2(S_1='u', S_2='p', S_3='u', S_4='p', S_5='u', S_6='u', S_7='p', S_8='u') in the default. phosphorylation 2 1, no gene assigned.
- pTEFb(b=None) + ATP(b=None) + CTD_pol2(S_1='u', S_2='u', S_3='u', S_4='p', S_5='p', S_6='u', S_7='u', S_8='u') => pTEFb(b=None) + CTD_pol2(S_1='u', S_2='p', S_3='u', S_4='p', S_5='p', S_6='u', S_7='u', S_8='u') in the default. phosphorylation 2 1, no gene assigned.
- pTEFb(b=None) + ATP(b=None) + CTD_pol2(S_1='u', S_2='u', S_3='u', S_4='u', S_5='p', S_6='u', S_7='p', S_8='u') => pTEFb(b=None) + CTD_pol2(S_1='u', S_2='p', S_3='u', S_4='u', S_5='p', S_6='u', S_7='p', S_8='u') in the default. phosphorylation 2 1, no gene assigned.
- pTEFb(b=None) + ATP(b=None) + CTD_pol2(S_1='u', S_2='u', S_3='u', S_4='u', S_5='p', S_6='p', S_7='u', S_8='u') => pTEFb(b=None) + CTD_pol2(S_1='u', S_2='p', S_3='u', S_4='u', S_5='p', S_6='p', S_7='u', S_8='u') in the default. phosphorylation 2 1, no gene assigned.
- pTEFb(b=None) + ATP(b=None) + CTD_pol2(S_1='u', S_2='u', S_3='u', S_4='u', S_5='u', S_6='p', S_7='p', S_8='u') => pTEFb(b=None) + CTD_pol2(S_1='u', S_2='p', S_3='u', S_4='u', S_5='u', S_6='p', S_7='p', S_8='u') in the default. phosphorylation 2 1, no gene assigned.
- pTEFb(b=None) + ATP(b=None) + CTD_pol2(S_1='p', S_2='u', S_3='u', S_4='u', S_5='u', S_6='u', S_7='u', S_8='p') => pTEFb(b=None) + CTD_pol2(S_1='p', S_2='p', S_3='u', S_4='u', S_5='u', S_6='u', S_7='u', S_8='p') in the default. phosphorylation 2 2, no gene assigned.
- pTEFb(b=None) + ATP(b=None) + CTD_pol2(S_1='p', S_2='u', S_3='p', S_4='u', S_5='u', S_6='u', S_7='u', S_8='u') => pTEFb(b=None) + CTD_pol2(S_1='p', S_2='p', S_3='p', S_4='u', S_5='u', S_6='u', S_7='u', S_8='u') in the default. phosphorylation 2 2, no gene assigned.
- pTEFb(b=None) + ATP(b=None) + CTD_pol2(S_1='p', S_2='u', S_3='u', S_4='p', S_5='u', S_6='u', S_7='u', S_8='u') => pTEFb(b=None) + CTD_pol2(S_1='p', S_2='p', S_3='u', S_4='p', S_5='u', S_6='u', S_7='u', S_8='u') in the default. phosphorylation 2 2, no gene assigned.
- pTEFb(b=None) + ATP(b=None) + CTD_pol2(S_1='p', S_2='u', S_3='u', S_4='u', S_5='p', S_6='u', S_7='u', S_8='u') => pTEFb(b=None) + CTD_pol2(S_1='p', S_2='p', S_3='u', S_4='u', S_5='p', S_6='u', S_7='u', S_8='u') in the default. phosphorylation 2 2, no gene assigned.
- pTEFb(b=None) + ATP(b=None) + CTD_pol2(S_1='p', S_2='u', S_3='u', S_4='u', S_5='u', S_6='p', S_7='u', S_8='u') => pTEFb(b=None) + CTD_pol2(S_1='p', S_2='p', S_3='u', S_4='u', S_5='u', S_6='p', S_7='u', S_8='u') in the default. phosphorylation 2 2, no gene assigned.
- pTEFb(b=None) + ATP(b=None) + CTD_pol2(S_1='p', S_2='u', S_3='u', S_4='u', S_5='u', S_6='u', S_7='p', S_8='u') => pTEFb(b=None) + CTD_pol2(S_1='p', S_2='p', S_3='u', S_4='u', S_5='u', S_6='u', S_7='p', S_8='u') in the default. phosphorylation 2 2, no gene assigned.
- pTEFb(b=None) + ATP(b=None) + CTD_pol2(S_1='u', S_2='u', S_3='p', S_4='u', S_5='u', S_6='u', S_7='u', S_8='p') => pTEFb(b=None) + CTD_pol2(S_1='u', S_2='p', S_3='p', S_4='u', S_5='u', S_6='u', S_7='u', S_8='p') in the default. phosphorylation 2 3, no gene assigned.
- pTEFb(b=None) + ATP(b=None) + CTD_pol2(S_1='u', S_2='u', S_3='p', S_4='u', S_5='p', S_6='u', S_7='u', S_8='u') => pTEFb(b=None) + CTD_pol2(S_1='u', S_2='p', S_3='p', S_4='u', S_5='p', S_6='u', S_7='u', S_8='u') in the default. phosphorylation 2 3, no gene assigned.
- pTEFb(b=None) + ATP(b=None) + CTD_pol2(S_1='u', S_2='u', S_3='p', S_4='u', S_5='u', S_6='p', S_7='u', S_8='u') => pTEFb(b=None) + CTD_pol2(S_1='u', S_2='p', S_3='p', S_4='u', S_5='u', S_6='p', S_7='u', S_8='u') in the default. phosphorylation 2 3, no gene assigned.
- pTEFb(b=None) + ATP(b=None) + CTD_pol2(S_1='u', S_2='u', S_3='p', S_4='u', S_5='u', S_6='u', S_7='p', S_8='u') => pTEFb(b=None) + CTD_pol2(S_1='u', S_2='p', S_3='p', S_4='u', S_5='u', S_6='u', S_7='p', S_8='u') in the default. phosphorylation 2 3, no gene assigned.
- pTEFb(b=None) + ATP(b=None) + CTD_pol2(S_1='u', S_2='u', S_3='p', S_4='p', S_5='u', S_6='u', S_7='u', S_8='u') => pTEFb(b=None) + CTD_pol2(S_1='u', S_2='p', S_3='p', S_4='p', S_5='u', S_6='u', S_7='u', S_8='u') in the default. phosphorylation 2 3, no gene assigned.
- pTEFb(b=None) + ATP(b=None) + CTD_pol2(S_1='p', S_2='u', S_3='u', S_4='u', S_5='u', S_6='u', S_7='u', S_8='p') => pTEFb(b=None) + CTD_pol2(S_1='p', S_2='u', S_3='p', S_4='u', S_5='u', S_6='u', S_7='u', S_8='p') in the default. phosphorylation 3 1, no gene assigned.